Pentose and glucuronate interconversions in an organism or community that the file does not name
Subsystem of Genome-scale metabolic model of Aspergillus oryzae (rpazuki/Organisms-Of-Interest), a genome-scale metabolic model of an organism or community that the file does not name. It holds 9 reactions and 7 genes.

1. UDP-glucose dehydrogenase, EC 1.1.1.22
   H2O + 2 NAD(+) + UDP-glucose -> 2 NADH + UDP-D-glucuronate  (cytosol)
   Genes: AO090005000972

2. UDP-glucuronosyltransferase, EC 2.4.1.17
   H2O + UDP-D-glucuronate -> beta-D-glucosiduronic acids + UDP  (cytosol)
   Genes: AO090020000680

3. Beta-glucuronidase, EC 3.2.1.31
   beta-D-glucosiduronic acids + H2O -> D-glucuronate  (cytosol)
   Genes: AO090038000009

4. Glucuronate isomerase, EC 5.3.1.12
   D-glucuronate <-> D-fructuronate  (cytosol)

5. D-mannonate oxidoreductase, EC 1.1.1.57
   D-fructuronate + NADH <-> D-mannonate + NAD(+)  (cytosol)
   Genes: AO090011000230

6. Mannonate dehydratase, EC 4.2.1.8
   D-mannonate <-> 2-deoxy-D-gluconic acid + H2O  (cytosol)

7. 2-deoxy-D-gluconate 3-dehydrogenase, EC 1.1.1.125
   2-deoxy-D-gluconic acid + NAD(+) <-> 3-dehydro-2-deoxy-D-gluconate + NADH  (cytosol)
   Genes: AO090011000374

8. 2-deoxy-D-gluconate 3-dehydrogenase, EC 1.1.1.125
   2-deoxy-D-gluconic acid + NAD(+) <-> 3-dehydro-2-deoxy-D-gluconate + NADH  (cytosol)
   Genes: AO090003000277

9. Alpha-glucuronidase, EC 3.2.1.31
   beta-D-glucosiduronic acids + H2O -> D-glucuronate  (cytosol)
   Genes: AO090026000127